JX_bin_26_pep (JianfengLiu1/Biohydrogen_GEMs_iMeta): Citric Acid Cycle
Organism: an organism or community that the file does not name
4 reactions.
The model file names no subsystems; reactions are grouped by the subsystem or pathway that their identifiers have in BiGG, VMH, KEGG or MetaCyc, so a group may be only a fragment of its pathway.

1. Succinyl-CoA synthetase (ADP-forming) (SUCOAS), EC 6.2.1.5
   ATP + CoA + Succinate <=> ADP + Phosphate + Succinyl-CoA  (cytosol)

2. Fumarase (FUM), EC 4.2.1.2
   Fumarate + H2O <=> L-Malate  (cytosol)

3. Isocitrate dehydrogenase (NADP) (ICDHyr), EC 1.1.1.42
   Isocitrate + NADP+ <=> 2-Oxoglutarate + CO2 + NADPH  (cytosol)

4. 2-Oxogluterate dehydrogenase (AKGDH), EC 1.2.1.52, 1.2.4.2, 1.8.1.4
   2-Oxoglutarate + CoA + NAD+ => CO2 + NADH + Succinyl-CoA  (cytosol)